Starch and sucrose metabolism in Candidatus Stoquefichus sp. KLE1796
Subsystem of 1574263.0 (lanl/friendlyNets), a genome-scale metabolic model of Candidatus Stoquefichus sp. KLE1796. It holds 8 reactions and 11 genes.
The model file names no subsystems; reactions are grouped by the subsystem or pathway that their identifiers have in BiGG, VMH, KEGG or MetaCyc, so a group may be only a fragment of its pathway.

reaction | equation | compartment | EC | gene rule | PMID
ATP:alpha-D-glucose-1-phosphate adenylyltransferase | ATP + Glucose-1-phosphate => ADPglucose + PPi | cytosol | 2.7.7.27 | WP_050637534.1 and WP_050637535.1 | -
Maltose:phosphate 1-beta-D-glucosyltransferase | Phosphate + Maltose <=> beta-D-Glucose 1-phosphate + D-Glucose | cytosol | 2.4.1.8 | WP_050637866.1 | -
Amylomaltase (maltotetraose) | Maltose + Maltotetraose <=> D-Glucose + Maltopentaose | cytosol | 2.4.1.25, 2.4.1.8, 3.2.1.20 | WP_050635470.1 | -
Amylomaltase (maltopentaose) | Maltose + Maltopentaose <=> Maltohexaose + D-Glucose | cytosol | 2.4.1.25, 2.4.1.8, 3.2.1.20 | WP_050635470.1 | -
alpha,alpha-Trehalose-6-phosphate phosphoglucohydrolase | Trehalose 6-phosphate + H2O <=> D-glucose-6-phosphate + D-Glucose | cytosol | 3.2.1.122, 3.2.1.93 | WP_050637169.1 | -
Amylomaltase (maltotriose) | Amylotriose + Maltose <=> D-Glucose + Maltotetraose | cytosol | 2.4.1.25, 2.4.1.8, 3.2.1.20 | WP_050635470.1 | -
Maltose-6'-phosphate 6-phosphoglucohydrolase | H2O + maltose-6-phosphate => D-Glucose + D-glucose-6-phosphate | cytosol | 3.2.1.122 | WP_050636053.1 | -
cellobiose glucohydrolase | CELB + H2O => 2 D-Glucose | cytosol | 3.2.1.21, 3.2.1.74 | WP_050637504.1 or WP_050637651.1 or WP_050637788.1 or WP_050638391.1 or WP_050635482.1 | -

Genes: WP_050635470.1, WP_050637534.1, WP_050637535.1, WP_050637866.1, WP_050637169.1, WP_050636053.1, WP_050637504.1, WP_050637651.1, WP_050637788.1, WP_050638391.1, WP_050635482.1